Methylglyoxal Metabolism in an organism or community that the file does not name
Subsystem of SRR9222246.asm1 (Gibbons-Lab/2021_microbiome_course_data), a genome-scale metabolic model of an organism or community that the file does not name. It holds 4 reactions and 8 genes.
The model file names no subsystems; reactions are grouped by the subsystem or pathway that their identifiers have in BiGG, VMH, KEGG or MetaCyc, so a group may be only a fragment of its pathway.

reaction | equation | compartment | EC | gene rule | PMID
Aminoacetone:oxygen oxidoreductase(deaminating)(flavin-containing) | Aminoacetone + H2O + O2 → Hydrogen peroxide + Methylglyoxal + Ammonium | cytosol | 1.4.3.21, 1.4.3.4, 1.4.3.6 | - | -
Aldose reductase (methylglyoxal) | H+ + Methylglyoxal + NADPH → Acetol cytosol + NADP+ | cytosol | 1.1.1.- | k141_139_67 or k141_141_52 or k141_158_98 or k141_18_87 or k141_47_10 | -
D-Lactaldehyde:NAD+ 1-oxidoreductase | H+ + Methylglyoxal + NADH → D-Lactaldehyde + NAD+ | cytosol | 1.1.1.78, 1.1.1.79 | k141_158_115 | -
Lactoylglutathione lyase | Reduced glutathione + Methylglyoxal → (R)-S-Lactoylglutathione | cytosol | 4.4.1.5 | k141_18_11 or k141_46_18 | -

Genes: k141_139_67, k141_141_52, k141_158_98, k141_18_87, k141_47_10, k141_158_115, k141_18_11, k141_46_18